1946064.0 (lanl/friendlyNets): Amino sugar and nucleotide sugar metabolism
Organism: Atopobium sp. UBA1382
11 reactions and 9 genes.
The model file names no subsystems; reactions are grouped by the subsystem or pathway that their identifiers have in BiGG, VMH, KEGG or MetaCyc, so a group may be only a fragment of its pathway.

1. N-acetylmuramate 6-phosphate hydro-lyase (N-acetyl-D-glucosamine 6-phosphate forming) (rxn08044_c0), EC 4.2.1.126
   MurNAc 6-phosphate + H2O <=> D-Lactate + H+ + N-Acetyl-D-glucosamine 6-phosphate  (cytosol)
   Genes: QUC03833.1

2. N-Acetyl-D-glucosamine-6-phosphate amidohydrolase (rxn01484_c0), EC 3.5.1.25
   N-Acetyl-D-glucosamine 6-phosphate + H2O <=> Acetate + D-Glucosamine phosphate  (cytosol)
   Genes: QUC04863.1

3. D-glucosamine-6-phosphate aminohydrolase (ketol isomerizing) (rxn00552_c0), EC 3.5.99.6
   H2O + D-Glucosamine phosphate => NH3 + D-fructose-6-phosphate  (cytosol)
   Genes: QUC03525.1

4. D-Glucosamine 1-phosphate 1,6-phosphomutase (rxn01485_c0), EC 5.4.2.10
   D-Glucosamine1-phosphate <=> D-Glucosamine phosphate  (cytosol)
   Genes: QUC02369.1 or QUC04939.1

5. N-Acetyl-D-glucosamine 6-phosphate 2-epimerase (rxn01506_c0), EC 5.1.3.9
   N-Acetyl-D-glucosamine 6-phosphate <=> N-Acetylmannosamine 6-phosphate  (cytosol)
   Genes: QUC02686.1

6. UDP-N-acetylmuramate:NADP+ oxidoreductase (rxn02285_c0), EC 1.1.1.158, 1.3.1.98
   NADP + UDP-MurNAc <=> UDP-N-acetylglucosamine enolpyruvate + NADPH + H+  (cytosol)
   Genes: QUC02927.1

7. Acetyl-CoA:D-glucosamine-1-phosphate N-acetyltransferase (rxn03638_c0), EC 2.3.1.157
   D-Glucosamine1-phosphate + Acetyl-CoA => N-Acetyl-D-glucosamine1-phosphate + CoA + H+  (cytosol)
   Genes: QUC03876.1 and QUC03876.1

8. UTP:N-acetyl-alpha-D-glucosamine-1-phosphate uridylyltransferase (rxn00293_c0), EC 2.7.7.23
   UTP + N-Acetyl-D-glucosamine1-phosphate => PPi + UDP-N-acetylglucosamine  (cytosol)
   Genes: QUC03876.1 and QUC03876.1

9. Phosphoenolpyruvate:UDP-N-acetyl-D-glucosamine 1-carboxyvinyl-transferase (rxn00461_c0), EC 2.5.1.7
   UDP-N-acetylglucosamine + Phosphoenolpyruvate => Phosphate + UDP-N-acetylglucosamine enolpyruvate  (cytosol)
   Genes: QUC03211.1

10. UDP-N-acetyl-D-glucosamine 4-epimerase (rxn00295_c0), EC 5.1.3.2, 5.1.3.7
   UDP-N-acetylglucosamine => UDP-N-acetyl-D-galactosamine  (cytosol)

11. UDP-N-acetyl-D-glucosamine 2-epimerase (rxn00297_c0), EC 5.1.3.14
   UDP-N-acetylglucosamine => UDP-N-acetyl-D-mannosamine  (cytosol)